One subsystem of AGORA2 Escherichia coli P0304777 8, a genome-scale metabolic model of Escherichia coli P0304777 8, version 2.01: 12 reactions and 9 genes.

1. ATP phosphoribosyltransferase, EC 2.4.2.17
   ATP + 5-Phospho-alpha-D-ribose 1-diphosphate -> Diphosphate + 1-(5-Phosphoribosyl)-ATP  (cytosol)
   Genes: 1116169.3.2040_1.peg

2. phosphoribosyl-ATP pyrophosphatase, EC 3.6.1.31
   Water + 1-(5-Phosphoribosyl)-ATP -> proton + Diphosphate + 1-(5-Phosphoribosyl)-AMP  (cytosol)
   Genes: 1116169.3.2047_5_4.peg

3. phosphoribosyl-AMP cyclohydrolase, EC 3.5.4.19
   Water + 1-(5-Phosphoribosyl)-AMP -> 1-(5-Phosphoribosyl)-5-[(5-phosphoribosylamino)methylideneamino]imidazole-4-carboxamide  (cytosol)
   Genes: 1116169.3.2047_5_4.peg

4. 1-(5-phosphoribosyl)-5-[(5-phosphoribosylamino)methylideneamino)imidazole-4-carboxamide isomerase, EC 5.3.1.16
   1-(5-Phosphoribosyl)-5-[(5-phosphoribosylamino)methylideneamino]imidazole-4-carboxamide <-> 5-[(5-phospho-1-deoxyribulos-1-ylamino)methylideneamino]-1-(5-phosphoribosyl)imidazole-4-carboxamide  (cytosol)
   Genes: 1116169.3.2045_6.peg

5. Imidazole-glycerol-3-phosphate synthase, EC 2.4.2.-
   L-glutamine + 5-[(5-phospho-1-deoxyribulos-1-ylamino)methylideneamino]-1-(5-phosphoribosyl)imidazole-4-carboxamide -> 5-Amino-1-(5-Phospho-D-ribosyl)imidazole-4-carboxamide + D-erythro-1-(Imidazol-4-yl)glycerol 3-phosphate + L-glutamate + proton  (cytosol)
   Genes: 1116169.3.2044_7.peg

6. imidazoleglycerol-phosphate dehydratase, EC 4.2.1.19
   D-erythro-1-(Imidazol-4-yl)glycerol 3-phosphate -> Water + 3-(Imidazol-4-yl)-2-oxopropyl phosphate  (cytosol)
   Genes: 1116169.3.2043_11_8.peg

7. Histidinol-phosphate aminotransferase (EC 2.6.1.9)
   2-Oxoglutarate + L-Histidinol phosphate <-> L-glutamate + 3-(Imidazol-4-yl)-2-oxopropyl phosphate  (cytosol)
   Genes: 1116169.3.2042_9.peg

8. histidinol-phosphatase, EC 3.1.3.15
   Water + L-Histidinol phosphate -> L-Histidinol + hydrogenphosphate  (cytosol)
   Genes: 1116169.3.2043_11_8.peg

9. histidinol dehydrogenase, EC 1.1.1.23
   Water + L-Histidinol + 2 Nicotinamide adenine dinucleotide -> 3 proton + L-histidine + 2 Nicotinamide adenine dinucleotide - reduced  (cytosol)
   Genes: 1116169.3.2041_15.peg

10. L-histidinol:NAD+ oxidoreductase
   L-Histidinol + Nicotinamide adenine dinucleotide <-> proton + L-Histidinal + Nicotinamide adenine dinucleotide - reduced  (cytosol)
   Genes: ECP03047778_RS10565

11. L-histidinal:NAD+ oxidoreductase
   Water + L-Histidinal + Nicotinamide adenine dinucleotide -> 2 proton + L-histidine + Nicotinamide adenine dinucleotide - reduced  (cytosol)
   Genes: ECP03047778_RS10565

12. iad[c] amidohydrolase, EC 3.5.1.4
   Water + Indole-3-acetamide -> indole-3-acetate + Ammonium  (cytosol)
   Genes: ECP03047778_RS01150

Genes: 1116169.3.2040_1.peg, 1116169.3.2041_15.peg, ECP03047778_RS10565, 1116169.3.2043_11_8.peg, 1116169.3.2042_9.peg, 1116169.3.2044_7.peg, ECP03047778_RS01150, 1116169.3.2047_5_4.peg, 1116169.3.2045_6.peg

Subsystem: Histidine metabolism